Pyruvate metabolism in Burkholderia gladioli
Subsystem of Burkholderia.gladioli_13_model (LanCong07/maize), a genome-scale metabolic model of Burkholderia gladioli. It holds 8 reactions and 3 genes.
The model file names no subsystems; reactions are grouped by the subsystem or pathway that their identifiers have in BiGG, VMH, KEGG or MetaCyc, so a group may be only a fragment of its pathway.

1. 2-alpha-Hydroxyethylthiamine diphosphate lipoamide (ACLS_d)
   Hydroxy ethyl Thiamin diphosphate + Lipoamide <=> S-Acetyldihydrolipoamide + Thiamine diphosphate  (cytosol)
   Genes: bin2_fa_13

2. D-Lactaldehyde NAD+ oxidoreductase (glutathione-formylating) (LALDO)
   Reduced glutathione + D-Lactaldehyde + NAD+ <=> H+ + (R)-S-Lactoylglutathione + NADH  (cytosol)

3. LO, EC 1.13.12.4
   L-Lactate + O2 => Acetate + CO2 + H2O  (cytosol)

4. AADb
   Acetate + ATP <=> Acetyl-adenylate + Diphosphate  (cytosol)

5. AADa
   Acetyl-adenylate + CoA <=> Acetyl-CoA + AMP  (cytosol)

6. Phosphotransacetylase (PTAr), EC 2.3.1.8
   Acetyl-CoA + Phosphate <=> Acetyl phosphate + CoA  (cytosol)
   Genes: bin2_fa_6

7. Succinyl-CoA:acetate CoA transferase (SUCOAACTr), EC 2.8.3.18
   Acetate + Succinyl-CoA <=> Acetyl-CoA + Succinate  (cytosol)

8. Acetyl-CoA synthetase (ACS), EC 6.2.1.1
   Acetate + ATP + CoA => Acetyl-CoA + AMP + Diphosphate  (cytosol)
   Genes: bin2_fa_67